A KEGG organism pathway
Organism: Sphingopyxis sp. YF1 (Prokaryotes > Bacteria > Alphaproteobacteria > Sphingopyxis) (part 2 of 2)
Derived from the reference map by orthology, which does not show that the pathway is active here.

Further reactions
* Pyruvate <=> Acetyl-CoA. Pyruvate + CoA + NAD+ <=> Acetyl-CoA + CO2 + NADH + H+ (R00209, EC 1.2.1.104). Catalysed by pyruvate dehydrogenase E1 component subunit alpha: pdhA (EAO27_06465); pyruvate dehydrogenase E1 component subunit beta: EAO27_06470; dihydrolipoyl dehydrogenase: lpdA (EAO27_02285), lpdA (EAO27_09645); pyruvate dehydrogenase E2 component (dihydrolipoyllysine-residue acetyltransferase): EAO27_09655.
* Succinate semialdehyde <=> Succinate. Succinate semialdehyde + NAD+ + H2O <=> Succinate + NADH + H+ (R00713, EC 1.2.1.16). Catalysed by succinate-semialdehyde dehydrogenase / glutarate-semialdehyde dehydrogenase: EAO27_01935.
* Succinate semialdehyde <=> Succinate. Succinate semialdehyde + NADP+ + H2O <=> Succinate + NADPH + H+ (R00714, EC 1.2.1.16, 1.2.1.79). Catalysed by succinate-semialdehyde dehydrogenase / glutarate-semialdehyde dehydrogenase: EAO27_01935.
* (S)-3-Hydroxybutanoyl-CoA <=> Acetoacetyl-CoA. (S)-3-Hydroxybutanoyl-CoA + NADP+ <=> Acetoacetyl-CoA + NADPH + H+ (R01976, EC 1.1.1.157). Catalysed by 3-hydroxybutyryl-CoA dehydrogenase: EAO27_19065.
* Adipyl-CoA <=> 5-Carboxy-2-pentenoyl-CoA. Adipyl-CoA + FAD <=> 5-Carboxy-2-pentenoyl-CoA + FADH2 (R06943, EC 1.3.99.-). Catalysed by acyl-CoA dehydrogenase: EAO27_09020.
* L-Glutamate <=> L-Glutamine. 2 L-Glutamate + NADP+ <=> L-Glutamine + 2-Oxoglutarate + NADPH + H+ (R00114, EC 1.4.1.13). Catalysed by glutamate synthase (NADPH) large chain: EAO27_12985; glutamate synthase (NADPH) small chain: EAO27_12975.
* L-Glutamate <=> 2-Oxoglutarate. L-Glutamate + NAD+ + H2O <=> 2-Oxoglutarate + Ammonia + NADH + H+ (R00243, EC 1.4.1.2). Catalysed by glutamate dehydrogenase: EAO27_16810.
* 2-Oxoglutarate <=> Succinyl-CoA. 2-Oxoglutarate + CoA + NAD+ <=> Succinyl-CoA + CO2 + NADH + H+ (R08549, EC 1.2.1.105). Catalysed by 2-oxoglutarate dehydrogenase E1 component: EAO27_02265; dihydrolipoyl dehydrogenase: lpdA; 2-oxoglutarate dehydrogenase E2 component (dihydrolipoamide succinyltransferase): odhB (EAO27_02270).
* L-Glutamate <=> L-Glutamyl-tRNA(Glu). tRNA(Glu) + L-Glutamate + ATP <=> L-Glutamyl-tRNA(Glu) + Diphosphate + AMP (R05578, EC 6.1.1.17). Catalysed by glutamyl-tRNA synthetase: EAO27_08365, EAO27_17540.
* 5-Aminolevulinate <=> Porphobilinogen. 2 5-Aminolevulinate <=> Porphobilinogen + 2 H2O (R00036, EC 4.2.1.24). Catalysed by porphobilinogen synthase: hemB (EAO27_15515).
* Porphobilinogen <=> Hydroxymethylbilane. 4 Porphobilinogen + H2O <=> Hydroxymethylbilane + 4 Ammonia (R00084, EC 2.5.1.61). Catalysed by hydroxymethylbilane synthase: EAO27_18115.
* Hydroxymethylbilane <=> Uroporphyrinogen III. Hydroxymethylbilane <=> Uroporphyrinogen III + H2O (R03165, EC 4.2.1.75). Catalysed by uroporphyrinogen-III synthase: EAO27_18120.
* Uroporphyrinogen III <=> Precorrin 2. 2 S-Adenosyl-L-methionine + Uroporphyrinogen III <=> 2 S-Adenosyl-L-homocysteine + Precorrin 2 (R03194, EC 2.1.1.107). Catalysed by uroporphyrin-III C-methyltransferase / precorrin-2 dehydrogenase / sirohydrochlorin ferrochelatase: EAO27_02945; uroporphyrin-III C-methyltransferase: cobA (EAO27_05840).
* Precorrin 2 <=> Sirohydrochlorin. Precorrin 2 + NAD+ <=> Sirohydrochlorin + NADH + H+ (R03947, EC 1.3.1.76). Catalysed by uroporphyrin-III C-methyltransferase / precorrin-2 dehydrogenase / sirohydrochlorin ferrochelatase: EAO27_02945.
* Isocitrate <=> Glyoxylate. Isocitrate <=> Succinate + Glyoxylate (R00479, EC 4.1.3.1). Catalysed by isocitrate/methylisocitrate lyase: EAO27_06700.
* 3-Phospho-D-glycerate <=> 3-Phosphonooxypyruvate. 3-Phospho-D-glycerate + NAD+ <=> 3-Phosphonooxypyruvate + NADH + H+ (R01513, EC 1.1.1.95). Catalysed by D-3-phosphoglycerate dehydrogenase / 2-oxoglutarate reductase: EAO27_12110.
* D-Ribose 5-phosphate <=> 5-Phospho-alpha-D-ribose 1-diphosphate. ATP + D-Ribose 5-phosphate <=> AMP + 5-Phospho-alpha-D-ribose 1-diphosphate (R01049, EC 2.7.6.1). Catalysed by ribose-phosphate pyrophosphokinase: EAO27_17555.
* L-Serine <=> O-Acetyl-L-serine. L-Serine + Acetyl-CoA <=> O-Acetyl-L-serine + CoA (R00586, EC 2.3.1.30). Catalysed by serine O-acetyltransferase: cysE (EAO27_06480).
* L-Serine <=> 5,10-Methylenetetrahydromethanopterin. L-Serine + 5,6,7,8-Tetrahydromethanopterin <=> 5,10-Methylenetetrahydromethanopterin + Glycine + H2O (R09099, EC 2.1.2.1). Catalysed by glycine hydroxymethyltransferase: EAO27_06320.
* 2-Phospho-D-glycerate <=> 3-Phospho-D-glycerate (R01518, EC 5.4.2.11). Catalysed by 2,3-bisphosphoglycerate-dependent phosphoglycerate mutase: EAO27_17865.
* alpha-D-Glucose 6-phosphate <=> beta-D-Fructose 6-phosphate (R02740, EC 5.3.1.9). Catalysed by glucose-6-phosphate isomerase: EAO27_05735.
* 4-Maleylacetoacetate <=> 4-Fumarylacetoacetate (R03181, EC 5.2.1.2). Catalysed by maleylacetoacetate isomerase: maiA (EAO27_07215).
* 4-Hydroxybenzoate <=> 4-Hydroxybenzoyl-CoA. 4-Hydroxybenzoyl-CoA + H2O <=> 4-Hydroxybenzoate + CoA (R01301, EC 3.1.2.23). Catalysed by 4-hydroxybenzoyl-CoA thioesterase: EAO27_13885.
* S-(Hydroxymethyl)glutathione <=> S-Formylglutathione. S-(Hydroxymethyl)glutathione + NAD+ <=> S-Formylglutathione + NADH + H+ (R06983, EC 1.1.1.284). Catalysed by S-(hydroxymethyl)glutathione dehydrogenase / alcohol dehydrogenase: EAO27_13300, EAO27_18975.
* S-Formylglutathione <=> Formate. S-Formylglutathione + H2O <=> Formate + Glutathione (R00527, EC 3.1.2.12). Catalysed by S-formylglutathione hydrolase: fghA (EAO27_13270).
* L-Aspartate 4-semialdehyde <=> (2S,4S)-4-Hydroxy-2,3,4,5-tetrahydrodipicolinate. L-Aspartate 4-semialdehyde + Pyruvate <=> (2S,4S)-4-Hydroxy-2,3,4,5-tetrahydrodipicolinate + H2O (R10147, EC 4.3.3.7). Catalysed by 4-hydroxy-tetrahydrodipicolinate synthase: EAO27_05365.
* 3-Hydroxypimeloyl-CoA <=> 3-Oxopimeloyl-CoA. 3-Hydroxypimeloyl-CoA + NAD+ <=> 3-Oxopimeloyl-CoA + NADH + H+ (R05305, EC 1.1.1.35). Catalysed by 3-hydroxyacyl-CoA dehydrogenase: EAO27_18945.
* 3-Oxopimeloyl-CoA <=> Glutaryl-CoA. 3-Oxopimeloyl-CoA + CoA <=> Glutaryl-CoA + Acetyl-CoA (R05586, EC 2.3.1.16). Catalysed by acetyl-CoA acyltransferase: EAO27_01785, EAO27_16330.
* Ammonia <=> L-Glutamine. ATP + L-Glutamate + Ammonia <=> ADP + Orthophosphate + L-Glutamine (R00253, EC 6.3.1.2). Catalysed by glutamine synthetase: glnA (EAO27_01030).
* Acrylic acid <=> Acrylamide. Acrylic acid + Ammonia <=> Acrylamide + H2O (R05551, EC 3.5.1.4). Catalysed by amidase: EAO27_12150.
* 3'-Phosphoadenylyl sulfate <=> Adenylyl sulfate. 3'-Phosphoadenylyl sulfate + H2O <=> Adenylyl sulfate + Orthophosphate (R00508, EC 3.1.3.7). Catalysed by 3'(2'), 5'-bisphosphate nucleotidase: EAO27_07195.
* O-Succinyl-L-homoserine + Hydrogen sulfide <=> L-Homocysteine + Succinate (R01288, EC 2.5.1.-). Catalysed by O-succinylhomoserine sulfhydrylase: EAO27_08775.
* Hydrogen sulfide <=> Polysulfide. n Hydrogen sulfide + n Quinone <=> Polysulfide + n Hydroquinone (R10152, EC 1.8.5.4). Catalysed by sulfide:quinone oxidoreductase: EAO27_07505.
* Anthraniloyl-CoA <=> 2-Amino-5-oxocyclohex-1-enecarbonyl-CoA. Anthraniloyl-CoA + Oxygen + 2 NADH + 2 H+ <=> 2-Amino-5-oxocyclohex-1-enecarbonyl-CoA + H2O + 2 NAD+ (R03998, EC 1.14.13.40). Catalysed by anthraniloyl-CoA monooxygenase: EAO27_13860.
* Anthraniloyl-CoA <=> 2-Amino-5-oxocyclohex-1-enecarbonyl-CoA. Anthraniloyl-CoA + Oxygen + 2 NADPH + 2 H+ <=> 2-Amino-5-oxocyclohex-1-enecarbonyl-CoA + H2O + 2 NADP+ (R03999, EC 1.14.13.40). Catalysed by anthraniloyl-CoA monooxygenase: EAO27_13860.
* Thiosulfate <=> Sulfite. Thiosulfate + Cyanide ion <=> Sulfite + Thiocyanate (R01931, EC 2.8.1.1). Catalysed by thiosulfate/3-mercaptopyruvate sulfurtransferase: EAO27_16605.
* D-Glucose 1-phosphate <=> UDP-glucose. UTP + D-Glucose 1-phosphate <=> Diphosphate + UDP-glucose (R00289, EC 2.7.7.9). Catalysed by UTP--glucose-1-phosphate uridylyltransferase: galU (EAO27_01845).
* UDP-glucose <=> UDP-glucuronate. UDP-glucose + H2O + 2 NAD+ <=> UDP-glucuronate + 2 NADH + 2 H+ (R00286, EC 1.1.1.22). Catalysed by UDPglucose 6-dehydrogenase: EAO27_19815.
* O-Phospho-L-serine <=> L-Serine. O-Phospho-L-serine + H2O <=> L-Serine + Orthophosphate (R00582, EC 3.1.3.3). Catalysed by phosphoserine phosphatase: serB (EAO27_10355).
* Ethanol <=> Acetaldehyde. Ethanol + NAD+ <=> Acetaldehyde + NADH + H+ (R00754, EC 1.1.1.1). Catalysed by S-(hydroxymethyl)glutathione dehydrogenase / alcohol dehydrogenase: EAO27_13300, EAO27_18975; alcohol dehydrogenase, propanol-preferring: EAO27_19975.
* D-Fructose 1-phosphate <=> Glycerone phosphate. D-Fructose 1-phosphate <=> Glycerone phosphate + D-Glyceraldehyde (R02568, EC 4.1.2.13). Catalysed by fructose-bisphosphate aldolase, class I: EAO27_07740.
* alpha-D-Glucose <=> beta-D-Glucose (R01602, EC 5.1.3.3). Catalysed by aldose 1-epimerase: EAO27_19675.
* D-Glucono-1,5-lactone <=> D-Gluconic acid. D-Glucono-1,5-lactone + H2O <=> D-Gluconic acid (R01519, EC 3.1.1.17). Catalysed by gluconolactonase: EAO27_01925, EAO27_09460.
* beta-D-Glucose <=> beta-D-Glucose 6-phosphate. ATP + beta-D-Glucose <=> ADP + beta-D-Glucose 6-phosphate (R01600, EC 2.7.1.2). Catalysed by glucokinase: EAO27_05165.
* alpha-D-Glucose <=> alpha-D-Glucose 6-phosphate. ATP + alpha-D-Glucose <=> ADP + alpha-D-Glucose 6-phosphate (R01786, EC 2.7.1.2). Catalysed by glucokinase: EAO27_05165.
* Pyridoxamine <=> Pyridoxal. Pyridoxamine + H2O + Oxygen <=> Pyridoxal + Ammonia + Hydrogen peroxide (R01710, EC 1.4.3.5). Catalysed by pyridoxamine 5'-phosphate oxidase: pdxH (EAO27_11895).
* Pyridoxine <=> Pyridoxal. Pyridoxine + Oxygen <=> Pyridoxal + Hydrogen peroxide (R01711, EC 1.4.3.5). Catalysed by pyridoxamine 5'-phosphate oxidase: pdxH.
* L-Homoserine <=> O-Phospho-L-homoserine. ATP + L-Homoserine <=> ADP + O-Phospho-L-homoserine (R01771, EC 2.7.1.39). Catalysed by homoserine kinase type II: thrB (EAO27_05250).
* O-Phospho-L-homoserine <=> L-Threonine. O-Phospho-L-homoserine + H2O <=> L-Threonine + Orthophosphate (R01466, EC 4.2.3.1). Catalysed by threonine synthase: EAO27_04575.
* L-Threonine <=> Glycine. L-Threonine <=> Glycine + Acetaldehyde (R00751, EC 4.1.2.48). Catalysed by threonine aldolase: EAO27_12230.
* L-Homoserine <=> L-Aspartate 4-semialdehyde. L-Homoserine + NAD+ <=> L-Aspartate 4-semialdehyde + NADH + H+ (R01773, EC 1.1.1.3). Catalysed by homoserine dehydrogenase: EAO27_19785.
* L-Homoserine <=> L-Aspartate 4-semialdehyde. L-Homoserine + NADP+ <=> L-Aspartate 4-semialdehyde + NADPH + H+ (R01775, EC 1.1.1.3). Catalysed by homoserine dehydrogenase: EAO27_19785.
* L-Homoserine <=> O-Succinyl-L-homoserine. Succinyl-CoA + L-Homoserine <=> CoA + O-Succinyl-L-homoserine (R01777, EC 2.3.1.46). Catalysed by homoserine O-acetyltransferase/O-succinyltransferase: EAO27_10525, EAO27_18160.
* Testosterone <=> Androstenedione. Testosterone + NAD+ <=> Androstenedione + NADH + H+ (R01836, EC 1.1.1.51). Catalysed by 3(or 17)beta-hydroxysteroid dehydrogenase: EAO27_20315.
* Androstenedione <=> Androsta-1,4-diene-3,17-dione. Androstenedione + Acceptor <=> Androsta-1,4-diene-3,17-dione + Reduced acceptor (R09884, EC 1.3.99.4). Catalysed by 3-oxosteroid 1-dehydrogenase: EAO27_13050.
* Testosterone <=> Androstenedione. Testosterone + NADP+ <=> Androstenedione + NADPH + H+ (R01838, EC 1.1.1.51). Catalysed by 3(or 17)beta-hydroxysteroid dehydrogenase: EAO27_20315.
* epsilon-Caprolactone <=> 6-Hydroxyhexanoic acid. epsilon-Caprolactone + H2O <=> 6-Hydroxyhexanoic acid (R03751, EC 3.1.1.17). Catalysed by gluconolactonase: EAO27_01925, EAO27_09460.
* N-Succinyl-LL-2,6-diaminoheptanedioate <=> LL-2,6-Diaminoheptanedioate. N-Succinyl-LL-2,6-diaminoheptanedioate + H2O <=> Succinate + LL-2,6-Diaminoheptanedioate (R02734, EC 3.5.1.18). Catalysed by succinyl-diaminopimelate desuccinylase: EAO27_00045.
* LL-2,6-Diaminoheptanedioate <=> meso-2,6-Diaminoheptanedioate (R02735, EC 5.1.1.7). Catalysed by diaminopimelate epimerase: EAO27_15475.
* meso-2,6-Diaminoheptanedioate <=> L-Lysine. meso-2,6-Diaminoheptanedioate <=> L-Lysine + CO2 (R00451, EC 4.1.1.20). Catalysed by diaminopimelate decarboxylase: lysA (EAO27_02940).
* 2-Carboxy-2,5-dihydro-5-oxofuran-2-acetate <=> 2-Oxo-2,3-dihydrofuran-5-acetate. 2-Carboxy-2,5-dihydro-5-oxofuran-2-acetate <=> 2-Oxo-2,3-dihydrofuran-5-acetate + CO2 (R03470, EC 4.1.1.44). Catalysed by 4-carboxymuconolactone decarboxylase: EAO27_01780, EAO27_10035.
* D-Allose 6-phosphate <=> D-Allulose 6-phosphate (R09030, EC 5.3.1.6). Catalysed by ribose 5-phosphate isomerase B: rpiB.
* 3-Hydroxy-3-(4-methylpent-3-en-1-yl)glutaryl-CoA <=> 7-Methyl-3-oxo-6-octenoyl-CoA. 3-Hydroxy-3-(4-methylpent-3-en-1-yl)glutaryl-CoA <=> 7-Methyl-3-oxo-6-octenoyl-CoA + Acetate (R08090, EC 4.1.3.4). Catalysed by hydroxymethylglutaryl-CoA lyase: EAO27_06960.
* 7-Methyl-3-oxo-6-octenoyl-CoA <=> 5-Methylhex-4-enoyl-CoA + Acetyl-CoA. 7-Methyl-3-oxo-6-octenoyl-CoA + CoA <=> 5-Methylhex-4-enoyl-CoA + Acetyl-CoA (R08091, EC 2.3.1.16). Catalysed by acetyl-CoA acyltransferase: EAO27_01785, EAO27_16330.
* (2E)-5-Methylhexa-2,4-dienoyl-CoA <=> 3-Hydroxy-5-methylhex-4-enoyl-CoA. (2E)-5-Methylhexa-2,4-dienoyl-CoA + H2O <=> 3-Hydroxy-5-methylhex-4-enoyl-CoA (R08093, EC 4.2.1.17). Catalysed by enoyl-CoA hydratase: EAO27_18930.
* 5-Methyl-3-oxo-4-hexenoyl-CoA <=> 3-Methylcrotonyl-CoA. 5-Methyl-3-oxo-4-hexenoyl-CoA + CoA <=> 3-Methylcrotonyl-CoA + Acetyl-CoA (R08095, EC 2.3.1.16). Catalysed by acetyl-CoA acyltransferase: EAO27_01785, EAO27_16330.
* O-Phospho-L-serine <=> 3-Phosphonooxypyruvate. O-Phospho-L-serine + 2-Oxoglutarate <=> 3-Phosphonooxypyruvate + L-Glutamate (R04173, EC 2.6.1.52). Catalysed by phosphoserine aminotransferase: EAO27_12105.
* 2,3,4,5-Tetrahydrodipicolinate <=> (2S,4S)-4-Hydroxy-2,3,4,5-tetrahydrodipicolinate. 2,3,4,5-Tetrahydrodipicolinate + NAD+ + H2O <=> (2S,4S)-4-Hydroxy-2,3,4,5-tetrahydrodipicolinate + NADH + H+ (R04198, EC 1.17.1.8). Catalysed by 4-hydroxy-tetrahydrodipicolinate reductase: EAO27_20420.
* 2,3,4,5-Tetrahydrodipicolinate <=> (2S,4S)-4-Hydroxy-2,3,4,5-tetrahydrodipicolinate. 2,3,4,5-Tetrahydrodipicolinate + NADP+ + H2O <=> (2S,4S)-4-Hydroxy-2,3,4,5-tetrahydrodipicolinate + NADPH + H+ (R04199, EC 1.17.1.8). Catalysed by 4-hydroxy-tetrahydrodipicolinate reductase: EAO27_20420.
* Protoanemonin <=> cis-Acetylacrylate. Protoanemonin + H2O <=> cis-Acetylacrylate (R05510, EC 3.1.1.45). Catalysed by carboxymethylenebutenolidase: EAO27_07310, EAO27_15820, EAO27_17975.
* 2,3,4,5-Tetrahydrodipicolinate <=> N-Succinyl-2-L-amino-6-oxoheptanedioate. Succinyl-CoA + 2,3,4,5-Tetrahydrodipicolinate + H2O <=> CoA + N-Succinyl-2-L-amino-6-oxoheptanedioate (R04365, EC 2.3.1.117). Catalysed by 2,3,4,5-tetrahydropyridine-2,6-dicarboxylate N-succinyltransferase: dapD (EAO27_17855).
* N-Succinyl-LL-2,6-diaminoheptanedioate <=> N-Succinyl-2-L-amino-6-oxoheptanedioate. N-Succinyl-LL-2,6-diaminoheptanedioate + 2-Oxoglutarate <=> N-Succinyl-2-L-amino-6-oxoheptanedioate + L-Glutamate (R04475, EC 2.6.1.17). Catalysed by acetylornithine/N-succinyldiaminopimelate aminotransferase: EAO27_07355.
* cis-4-Carboxymethylenebut-2-en-4-olide <=> 2-Maleylacetate. cis-4-Carboxymethylenebut-2-en-4-olide + H2O <=> 2-Maleylacetate (R03893, EC 3.1.1.45). Catalysed by carboxymethylenebutenolidase: EAO27_07310, EAO27_15820, EAO27_17975.
* 1,2-Dichloroethane <=> 2-Chloroethanol. 1,2-Dichloroethane + H2O <=> 2-Chloroethanol + Hydrochloric acid (R05284, EC 3.8.1.5). Catalysed by haloalkane dehalogenase: EAO27_12130.
* Chloroacetaldehyde <=> Chloroacetic acid. Chloroacetaldehyde + NAD+ + H2O <=> Chloroacetic acid + NADH + H+ (R05286, EC 1.2.1.3). Catalysed by aldehyde dehydrogenase (NAD+): EAO27_09260, EAO27_09425, EAO27_13075, EAO27_15325.
* trans-1,3-Dichloropropene <=> trans-3-Chloro-2-propene-1-ol. trans-1,3-Dichloropropene + H2O <=> trans-3-Chloro-2-propene-1-ol + Hydrochloric acid (R05367, EC 3.8.1.5). Catalysed by haloalkane dehalogenase: EAO27_12130.
* trans-3-Chloro-2-propene-1-ol <=> trans-3-Chloroallyl aldehyde. trans-3-Chloro-2-propene-1-ol + NAD+ <=> trans-3-Chloroallyl aldehyde + NADH + H+ (R05233, EC 1.1.1.1). Catalysed by S-(hydroxymethyl)glutathione dehydrogenase / alcohol dehydrogenase: EAO27_13300, EAO27_18975; alcohol dehydrogenase, propanol-preferring: EAO27_19975.
* trans-3-Chloroallyl aldehyde <=> trans-3-Chloroacrylic acid. trans-3-Chloroallyl aldehyde + H2O <=> trans-3-Chloroacrylic acid + 2 H+ (R05237, EC 1.2.1.3). Catalysed by aldehyde dehydrogenase (NAD+): EAO27_09260, EAO27_09425, EAO27_13075, EAO27_15325.
* cis-1,3-Dichloropropene <=> cis-3-Chloro-2-propene-1-ol. cis-1,3-Dichloropropene + H2O <=> cis-3-Chloro-2-propene-1-ol + Hydrochloric acid (R05368, EC 3.8.1.5). Catalysed by haloalkane dehalogenase: EAO27_12130.
* cis-3-Chloro-2-propene-1-ol <=> cis-3-Chloroallyl aldehyde. cis-3-Chloro-2-propene-1-ol + NAD+ <=> cis-3-Chloroallyl aldehyde + NADH + H+ (R05234, EC 1.1.1.1). Catalysed by S-(hydroxymethyl)glutathione dehydrogenase / alcohol dehydrogenase: EAO27_13300, EAO27_18975; alcohol dehydrogenase, propanol-preferring: EAO27_19975.
* cis-3-Chloroallyl aldehyde <=> cis-3-Chloroacrylic acid. cis-3-Chloroallyl aldehyde + H2O <=> cis-3-Chloroacrylic acid + 2 H+ (R05238, EC 1.2.1.3). Catalysed by aldehyde dehydrogenase (NAD+): EAO27_09260, EAO27_09425, EAO27_13075, EAO27_15325.
* 1,3,4,6-Tetrachloro-1,4-cyclohexadiene <=> 2,4,5-Trichloro-2,5-cyclohexadiene-1-ol. 1,3,4,6-Tetrachloro-1,4-cyclohexadiene + H2O <=> 2,4,5-Trichloro-2,5-cyclohexadiene-1-ol + Hydrochloric acid (R05369, EC 3.8.1.5). Catalysed by haloalkane dehalogenase: EAO27_12130.
* 2,4,5-Trichloro-2,5-cyclohexadiene-1-ol <=> 2,5-Dichloro-2,5-cyclohexadiene-1,4-diol. 2,4,5-Trichloro-2,5-cyclohexadiene-1-ol + H2O <=> 2,5-Dichloro-2,5-cyclohexadiene-1,4-diol + Hydrochloric acid (R05370, EC 3.8.1.5). Catalysed by haloalkane dehalogenase: EAO27_12130.
* Benzoylacetyl-CoA <=> Benzoyl-CoA. Benzoylacetyl-CoA + CoA <=> Benzoyl-CoA + Acetyl-CoA (R05506, EC 2.3.1.16). Catalysed by acetyl-CoA acyltransferase: EAO27_01785, EAO27_16330.
* Phenylpropanoate <=> cis-3-(Carboxy-ethyl)-3,5-cyclo-hexadiene-1,2-diol. Phenylpropanoate + Oxygen + NADH + H+ <=> cis-3-(Carboxy-ethyl)-3,5-cyclo-hexadiene-1,2-diol + NAD+ (R06782, EC 1.14.12.19). Catalysed by 3-phenylpropionate/trans-cinnamate dioxygenase ferredoxin reductase component: EAO27_03395.
* cis-2-Chloro-4-carboxymethylenebut-2-en-1,4-olide <=> 2-Chloromaleylacetate. cis-2-Chloro-4-carboxymethylenebut-2-en-1,4-olide + H2O <=> 2-Chloromaleylacetate (R05511, EC 3.1.1.45). Catalysed by carboxymethylenebutenolidase: EAO27_07310, EAO27_15820, EAO27_17975.
* trans-4-Carboxymethylenebut-2-en-4-olide <=> 2-Maleylacetate. trans-4-Carboxymethylenebut-2-en-4-olide + H2O <=> 2-Maleylacetate (R06838, EC 3.1.1.45). Catalysed by carboxymethylenebutenolidase: EAO27_07310, EAO27_15820, EAO27_17975.
* Ferulate <=> Feruloyl-CoA. Ferulate + CoA + ATP <=> Feruloyl-CoA + Products of ATP breakdown (R05744, EC 6.2.1.34). Catalysed by trans-feruloyl-CoA synthase: EAO27_13095.
* N-Cyclohexylformamide <=> Cyclohexyl isocyanide. N-Cyclohexylformamide <=> Cyclohexyl isocyanide + H2O (R05771, EC 4.2.1.103). Catalysed by cyclohexyl-isocyanide hydratase: EAO27_14395.
* 2,5-Dichloro-carboxymethylenebut-2-en-4-olide <=> 2,5-Dichloro-4-oxohex-2-enedioate. 2,5-Dichloro-carboxymethylenebut-2-en-4-olide + H2O <=> 2,5-Dichloro-4-oxohex-2-enedioate (R06835, EC 3.1.1.45). Catalysed by carboxymethylenebutenolidase: EAO27_07310, EAO27_15820, EAO27_17975.
* 1-Hydroxymethylnaphthalene <=> 1-Naphthaldehyde. 1-Hydroxymethylnaphthalene + NAD+ <=> 1-Naphthaldehyde + NADH + H+ (R06917, EC 1.1.1.1). Catalysed by S-(hydroxymethyl)glutathione dehydrogenase / alcohol dehydrogenase: EAO27_13300, EAO27_18975; alcohol dehydrogenase, propanol-preferring: EAO27_19975.
* (2-Naphthyl)methanol <=> 2-Naphthaldehyde. (2-Naphthyl)methanol + NAD+ <=> 2-Naphthaldehyde + NADH + H+ (R06927, EC 1.1.1.1). Catalysed by S-(hydroxymethyl)glutathione dehydrogenase / alcohol dehydrogenase: EAO27_13300, EAO27_18975; alcohol dehydrogenase, propanol-preferring: EAO27_19975.
* 2-Phenylacetamide <=> Phenylacetic acid. 2-Phenylacetamide + H2O <=> Phenylacetic acid + Ammonia (R02540, EC 3.5.1.4). Catalysed by amidase: EAO27_12150.
* beta-1,2,3,4,5,6-Hexachlorocyclohexane <=> beta-2,3,4,5,6-Pentachlorocyclohexanol. beta-1,2,3,4,5,6-Hexachlorocyclohexane + H2O <=> beta-2,3,4,5,6-Pentachlorocyclohexanol + Hydrochloric acid (R07669, EC 3.8.1.5). Catalysed by haloalkane dehalogenase: EAO27_12130.
* beta-2,3,4,5,6-Pentachlorocyclohexanol <=> beta-2,3,5,6-Tetrachloro-1,4-cyclohexanediol. beta-2,3,4,5,6-Pentachlorocyclohexanol + H2O <=> beta-2,3,5,6-Tetrachloro-1,4-cyclohexanediol + Hydrochloric acid (R07670, EC 3.8.1.5). Catalysed by haloalkane dehalogenase: EAO27_12130.
* Thiobenzamide <=> Thiobenzamide S-oxide. Thiobenzamide + Oxygen + NADPH + H+ <=> Thiobenzamide S-oxide + NADP+ + H2O (R07836, EC 1.14.13.-). Catalysed by monooxygenase: EAO27_00590, EAO27_11530.
* Thiobenzamide S-oxide <=> Thiobenzamide S,S-dioxide. Thiobenzamide S-oxide + NADPH + H+ + Oxygen <=> Thiobenzamide S,S-dioxide + NADP+ + H2O (R07837, EC 1.14.13.-). Catalysed by monooxygenase: EAO27_00590, EAO27_11530.
* Benzamide <=> Benzoate. Benzamide + H2O <=> Benzoate + Ammonia (R05590, EC 3.5.1.4). Catalysed by amidase: EAO27_12150.
* Trinitrotoluene <=> 4-Hydroxylamino-2,6-dinitrotoluene. Trinitrotoluene + 2 NADPH + 2 H+ <=> 4-Hydroxylamino-2,6-dinitrotoluene + 2 NADP+ + H2O (R08014, EC 1.-.-.-). Catalysed by N-ethylmaleimide reductase: EAO27_17160.
* Trinitrotoluene <=> 4-Hydroxylamino-2,6-dinitrotoluene. Trinitrotoluene + 2 NADH + 2 H+ <=> 4-Hydroxylamino-2,6-dinitrotoluene + 2 NAD+ + H2O (R08017, EC 1.-.-.-). Catalysed by N-ethylmaleimide reductase: EAO27_17160.
* Trinitrotoluene <=> 2-Hydroxylamino-4,6-dinitrotoluene. Trinitrotoluene + 2 NADH + 2 H+ <=> 2-Hydroxylamino-4,6-dinitrotoluene + 2 NAD+ + H2O (R08042, EC 1.-.-.-). Catalysed by N-ethylmaleimide reductase: EAO27_17160.
* 5-Fluoromuconolactone <=> 2-Maleylacetate. 5-Fluoromuconolactone + H2O <=> 2-Maleylacetate + Hydrofluoric acid (R08120, EC 3.1.1.45). Catalysed by carboxymethylenebutenolidase: EAO27_07310, EAO27_15820, EAO27_17975.
* 4-Fluoromuconolactone <=> 2-Maleylacetate. 4-Fluoromuconolactone + H2O <=> 2-Maleylacetate + Hydrofluoric acid (R08121, EC 3.1.1.45). Catalysed by carboxymethylenebutenolidase: EAO27_07310, EAO27_15820, EAO27_17975.
* L-Fucose <=> L-Fucono-1,5-lactone. L-Fucose + NAD+ <=> L-Fucono-1,5-lactone + NADH + H+ (R08926, EC 1.1.1.122). Catalysed by D-threo-aldose 1-dehydrogenase: EAO27_00335.
* 2-Dehydro-3-deoxy-L-fuconate <=> 2,4-Diketo-3-deoxy-L-fuconate. 2-Dehydro-3-deoxy-L-fuconate + NAD+ <=> 2,4-Diketo-3-deoxy-L-fuconate + NADH + H+ (R10690, EC 1.1.1.434). Catalysed by 2-dehydro-3-deoxy-L-fuconate 4-dehydrogenase: EAO27_00360.
* 2,3,5-Trichlorodienelactone <=> 2,3,5-Trichloromaleylacetate. 2,3,5-Trichlorodienelactone + H2O <=> 2,3,5-Trichloromaleylacetate (R09136, EC 3.1.1.45). Catalysed by carboxymethylenebutenolidase: EAO27_07310, EAO27_15820, EAO27_17975.
* 3-Chloro-2-methyldienelactone <=> 3-Chloro-2-methylmaleylacetate. 3-Chloro-2-methyldienelactone + H2O <=> 3-Chloro-2-methylmaleylacetate (R09220, EC 3.1.1.45). Catalysed by carboxymethylenebutenolidase: EAO27_07310, EAO27_15820, EAO27_17975.
* 2-Chloro-5-methyl-cis-dienelactone <=> 2-Chloro-5-methylmaleylacetate. 2-Chloro-5-methyl-cis-dienelactone + H2O <=> 2-Chloro-5-methylmaleylacetate (R09222, EC 3.1.1.45). Catalysed by carboxymethylenebutenolidase: EAO27_07310, EAO27_15820, EAO27_17975.
* Epiandrosterone <=> 5alpha-Androstane-3,17-dione. Epiandrosterone + NAD+ <=> 5alpha-Androstane-3,17-dione + NADH + H+ (R09956, EC 1.1.1.51). Catalysed by 3(or 17)beta-hydroxysteroid dehydrogenase: EAO27_20315.
* Dehydroepiandrosterone <=> 5-Androstene-3,17-dione. Dehydroepiandrosterone + NAD+ <=> 5-Androstene-3,17-dione + NADH + H+ (R09957, EC 1.1.1.51). Catalysed by 3(or 17)beta-hydroxysteroid dehydrogenase: EAO27_20315.
* 3,24-Dioxocholest-4-en-26-oyl-CoA <=> 3-Oxochol-4-en-24-oyl-CoA. 3,24-Dioxocholest-4-en-26-oyl-CoA + CoA <=> 3-Oxochol-4-en-24-oyl-CoA + Propanoyl-CoA (R13467, EC 2.3.1.16). Catalysed by acetyl-CoA acyltransferase: EAO27_01785, EAO27_16330.
* 3,22-Dioxochol-4-en-24-oyl-CoA <=> 3-Oxopregnene-20-carboxyl-CoA. 3,22-Dioxochol-4-en-24-oyl-CoA + CoA <=> 3-Oxopregnene-20-carboxyl-CoA + Acetyl-CoA (R13471, EC 2.3.1.16). Catalysed by acetyl-CoA acyltransferase: EAO27_01785, EAO27_16330.
* 3-[(3aS,4S,5R,7aS)-5-Hydroxy-7a-methyl-1-oxooctahydro-1H-inden-4-yl]-3-oxopropanoyl-CoA <=> (3aS,4S,5R,7aS)-5-Hydroxy-7a-methyl-1-oxooctahydro-1H-indene-4-carboxyl-CoA + Acetyl-CoA. 3-[(3aS,4S,5R,7aS)-5-Hydroxy-7a-methyl-1-oxooctahydro-1H-inden-4-yl]-3-oxopropanoyl-CoA + CoA <=> (3aS,4S,5R,7aS)-5-Hydroxy-7a-methyl-1-oxooctahydro-1H-indene-4-carboxyl-CoA + Acetyl-CoA (R13479, EC 2.3.1.16). Catalysed by acetyl-CoA acyltransferase: EAO27_01785, EAO27_16330.
* 9-Carboxy-6-methyl-3,7-dioxononanoyl-CoA <=> 7-Carboxy-4-methyl-5-oxoheptanoyl-CoA. 9-Carboxy-6-methyl-3,7-dioxononanoyl-CoA + CoA <=> 7-Carboxy-4-methyl-5-oxoheptanoyl-CoA + Acetyl-CoA (R13483, EC 2.3.1.16). Catalysed by acetyl-CoA acyltransferase: EAO27_01785, EAO27_16330.

Other genes on the map
* EAO27_09595: CoA transferase [K01796; EC 5.1.99.4]
* EAO27_19295: CoA transferase [K01796; EC 5.1.99.4]
* EAO27_10235: ferredoxin [K04755]

This pathway is Microbial metabolism in diverse environments - Sphingopyxis sp. YF1.
KEGG pathway spyf01120

Modules complete in this genome
* Pentose phosphate pathway, non-oxidative phase, fructose-6P => ribose-5P (M00007)
* CAM (Crassulacean acid metabolism), dark (M00168)
* CAM (Crassulacean acid metabolism), light (M00169)
